One subsystem of Lactobacillus taiwanensis strain 111o (Tjmoutinho/Lactobacillus), a genome-scale metabolic model of Lactobacillus taiwanensis: 6 reactions and 1 gene.
The model file names no subsystems; reactions are grouped by the subsystem or pathway that their identifiers have in BiGG, VMH, KEGG or MetaCyc, so a group may be only a fragment of its pathway.

reaction | equation | compartment | EC | gene rule | PMID
hydroxycinnamoyl-CoA:anthocyanidin 3,5-diglucoside 5-O-glucoside-6'''-O-hydroxycinnamoyltransferase | 4-Coumaroyl-CoA + Pelargonin <-> CoA + Pelargonidin 3-O-beta-D-glucoside 5-O-(6-coumaroyl-beta-D-glucoside) | cytosol | 2.3.1.153 | 508451_._17_._peg_._1294 | -
hydroxycinnamoyl-CoA:anthocyanidin 3,5-diglucoside 5-O-glucoside-6'''-O-hydroxycinnamoyltransferase | Caffeoyl-CoA + Cyanin <-> CoA + Cyanidin 3-glucoside 5-caffeoylglucoside | cytosol | 2.3.1.153 | 508451_._17_._peg_._1294 | -
hydroxycinnamoyl-CoA:anthocyanidin 3,5-diglucoside 5-O-glucoside-6'''-O-hydroxycinnamoyltransferase | Caffeoyl-CoA + Delphin <-> CoA + Delphinidin 3-glucoside 5-caffoyl-glucoside | cytosol | 2.3.1.153 | 508451_._17_._peg_._1294 | -
hydroxycinnamoyl-CoA:anthocyanidin 3,5-diglucoside 5-O-glucoside-6'''-O-hydroxycinnamoyltransferase | 4-Coumaroyl-CoA + Delphin <-> CoA + Delphinidin 3-O-beta-D-glucoside 5-O-(6-coumaroyl-beta-D-glucoside) | cytosol | 2.3.1.153 | 508451_._17_._peg_._1294 | -
hydroxycinnamoyl-CoA:anthocyanidin 3,5-diglucoside 5-O-glucoside-6'''-O-hydroxycinnamoyltransferase | Caffeoyl-CoA + Pelargonin <-> CoA + Pelargonidin 3-glucoside 5-caffeoylglucoside | cytosol | 2.3.1.153 | 508451_._17_._peg_._1294 | -
hydroxycinnamoyl-CoA:anthocyanidin 3,5-diglucoside 5-O-glucoside-6'''-O-hydroxycinnamoyltransferase | 4-Coumaroyl-CoA + Cyanin <-> CoA + Cyanidin 3-O-beta-D-glucoside 5-O-(6-coumaroyl-beta-D-glucoside) | cytosol | 2.3.1.153 | 508451_._17_._peg_._1294 | -

Subsystem: Anthocyanin biosynthesis